One subsystem of Path2Models BMID000000142418, a genome-scale metabolic model of Helicobacter cetorum (strain ATCC BAA-540 / MIT 99-5656): 1 reaction and 4 genes.
The model assigns no subsystems; reactions are grouped by the KEGG pathway of their KEGG reaction, so a group may be only a fragment of its pathway. Arrows are two-way because the pipeline did not curate directions.

- 2,4-Diamino-6-nitrotoluene ⇌ 2,4-Diamino-6-hydroxylaminotoluene in the intracellular. R08034 (EC 1.12.7.2, 1.12.99.6, 1.2.7.1, 1.2.7.4, 1.2.99.2, 2.1.1.245), encoded by HCD_08000 or HCD_08005 or HCD_08010 or HCD_08015.

Genes: HCD_08000, HCD_08005, HCD_08010, HCD_08015

Subsystem: Nitrotoluene degradation